One subsystem of 28035.9 (emmamglass/PATHGENN), a genome-scale metabolic model of Staphylococcus lugdunensis: 13 reactions and 10 genes.
The model file names no subsystems; reactions are grouped by the subsystem or pathway that their identifiers have in BiGG, VMH, KEGG or MetaCyc, so a group may be only a fragment of its pathway.
The model names genes by KEGG entries, such as slg:SLGD_00902. These are probably homologs, not this organism's own genes.

1. (S)-Methylmalonate semialdehyde:NAD+ oxidoreductase, EC 1.2.1.3
   3-Oxo-2-methylpropanoate + H2O + NAD ⇌ Methylmalonate + NADH + 2 H+  (cytosol)
   Genes: slg:SLGD_00902 or slg:SLGD_00479 or slg:SLGD_01007

2. 3-Hydroxy-2-methylpropanoate:NAD+ oxidoreductase, EC 1.1.1.31, 1.1.1.35
   (2R)-3-hydroxy-2-methylpropanoate + NAD ⇌ (2S)-2-methyl-3-oxopropanoate + NADH + H+  (cytosol)
   Genes: rhj:HZY79_16025

3. Valine Transaminase, EC 2.6.1.42, 2.6.1.6
   L-Valine + 2-Oxoglutarate ⇌ L-Glutamate + 3-Methyl-2-oxobutanoate  (cytosol)
   Genes: slg:SLGD_02332

4. Isoleucine Transaminase, EC 2.6.1.42
   L-Isoleucine + 2-Oxoglutarate ⇌ L-Glutamate + 3MOP  (cytosol)
   Genes: slg:SLGD_02332

5. BRANCHED-CHAINAMINOTRANSFERLEU-RXN, EC 2.6.1.42, 2.6.1.6, 2.6.1.67
   L-Leucine + 2-Oxoglutarate ⇌ L-Glutamate + 4MOP  (cytosol)
   Genes: slg:SLGD_02332

6. 3-methyl-2-oxobutanoate dehydrogenase, 4-Methyl-2-oxopentanoate transforming, EC 1.2.4.4
   4MOP + TPP + H+ ⇌ 3-Methyl-1-hydroxybutyl-TPP + CO2  (cytosol)
   Genes: slg:SLGD_01398 or sln:SLUG_13960 or sta:STHERM_c19760

7. 3-methyl-2-oxobutanoate dehydrogenase, 3-Methyl-2-oxopentanoate transforming, EC 1.2.4.4
   3MOP + TPP + H+ ⇌ 2-Methyl-1-hydroxybutyl-TPP + CO2  (cytosol)
   Genes: slg:SLGD_01398 or sln:SLUG_13960 or sta:STHERM_c19760

8. 3-methyl-2-oxobutanoate dehydrogenase, EC 1.2.4.4
   TPP + H+ + 3-Methyl-2-oxobutanoate ⇌ CO2 + 2-Methyl-1-hydroxypropyl-TPP  (cytosol)
   Genes: slg:SLGD_01398 or sln:SLUG_13960 or sta:STHERM_c19760

9. 3-methyl-2-oxobutanoate dehydrogenase, 2-Methyl-1-hydroxypropyl-ThPP transforming, EC 1.2.4.4
   2-Methyl-1-hydroxypropyl-TPP + Lipoamide ⇌ TPP + S-(2-Methylpropionyl)-dihydrolipoamide  (cytosol)
   Genes: slg:SLGD_01398 or sln:SLUG_13960 or sta:STHERM_c19760

10. Dihydrolipoyllysine-Residue (2-Methylpropanoyl)Transferase, Isobutyryl-Coa Forming, EC 2.3.1.168
   CoA + S-(2-Methylpropionyl)-dihydrolipoamide ⇌ Isobutyryl-CoA + Dihydrolipoamide  (cytosol)
   Genes: slg:SLGD_01400

11. (S)-3-Hydroxyisobutyryl-CoA hydro-lyase, EC 4.2.1.17
   Methacrylyl-CoA + H2O ⇌ (S)-3-Hydroxyisobutyryl-CoA  (cytosol)
   Genes: dex:HWD60_13890

12. Enoyl-Coa Hydratase, 3-Hydroxyisovaleryl-Coa Forming, EC 4.2.1.17
   Dimethylacryloyl-CoA + H2O ⇌ 3-Hydroxyisovaleryl-CoA  (cytosol)
   Genes: dex:HWD60_13890

13. Unsaturated Acyl-Coa Hydratase, EC 4.2.1.17
   2-methyl-3-hydroxy-butyryl-CoA ⇌ Tiglyl-CoA + H2O  (cytosol)
   Genes: dex:HWD60_13890

Subsystem: Valine, leucine and isoleucine degradation